Transport, Outer Membrane Porin in an organism or community that the file does not name (part 1 of 2)
Subsystem of SRR9222442.asm1 (Gibbons-Lab/2021_microbiome_course_data), a genome-scale metabolic model of an organism or community that the file does not name. It holds 266 reactions and 7 genes.
The model file names no subsystems; reactions are grouped by the subsystem or pathway that their identifiers have in BiGG, VMH, KEGG or MetaCyc, so a group may be only a fragment of its pathway.

1. (R)-Propane-1,2-diol transport via diffusion (extracellular to periplasm) (12PPDRtex)
   (R)-Propane-1,2-diol [extracellular space] <-> (R)-Propane-1,2-diol [periplasm]
   Genes: k141_681_353
   MetaNetX MNXR94683

2. (S)-Propane-1,2-diol transport via diffusion (extracellular to periplasm) (12PPDStex)
   (S)-Propane-1,2-diol [extracellular space] <-> (S)-Propane-1,2-diol [periplasm]
   Genes: k141_681_353
   MetaNetX MNXR94684

3. 23cAMP transport via diffusion (extracellular to periplasm) (23CAMPtex)
   2',3'-Cyclic AMP [extracellular space] <-> 2',3'-Cyclic AMP [periplasm]
   Genes: k141_681_353
   MetaNetX MNXR94718

4. 23cCMP transport via diffusion (extracellular to periplasm) (23CCMPtex)
   2',3'-Cyclic CMP [extracellular space] <-> 2',3'-Cyclic CMP [periplasm]
   Genes: k141_681_353
   MetaNetX MNXR94720

5. 23cGMP transport via diffusion (extracellular to periplasm) (23CGMPtex)
   2',3'-Cyclic GMP [extracellular space] <-> 2',3'-Cyclic GMP [periplasm]
   Genes: k141_681_353
   MetaNetX MNXR94721

6. 23cUMP transport via diffusion (extracellular to periplasm) (23CUMPtex)
   2',3'-Cyclic UMP [extracellular space] <-> 2',3'-Cyclic UMP [periplasm]
   Genes: k141_681_353
   MetaNetX MNXR94726

7. Meso-2,6-Diaminoheptanedioate transport via diffusion (extracellular to periplasm) (26DAHtex)
   Meso-2,6-Diaminoheptanedioate [extracellular space] <-> Meso-2,6-Diaminoheptanedioate [periplasm]
   Genes: k141_681_353
   MetaNetX MNXR94741

8. D Glycerate 2 phosphate transport via diffusion extracellular to periplasm (2PGtex)
   D-Glycerate 2-phosphate [extracellular space] <-> D-Glycerate 2-phosphate [periplasm]
   Genes: k141_681_353
   MetaNetX MNXR94826

9. 3AMP transport via diffusion (extracellular to periplasm) (3AMPtex)
   3 AMP [extracellular space] <-> 3 AMP [periplasm]
   Genes: k141_681_353
   MetaNetX MNXR94857

10. 3CMP transport via diffusion (extracellular to periplasm) (3CMPtex)
   3 CMP [extracellular space] <-> 3 CMP [periplasm]
   Genes: k141_681_353
   MetaNetX MNXR94861

11. 3GMP transport via diffusion (extracellular to periplasm) (3GMPtex)
   Guanosine 3 phosphate [extracellular space] <-> Guanosine 3 phosphate [periplasm]
   Genes: k141_681_353
   MetaNetX MNXR94868

12. LalaDgluMdap (tripeptide) transport via diffusion (extracellular to periplasm) (3PEPTtex)
   L-alanine-D-glutamate-meso-2,6-diaminoheptanedioate [extracellular space] <-> L-alanine-D-glutamate-meso-2,6-diaminoheptanedioate [periplasm]
   Genes: k141_681_353
   MetaNetX MNXR94971

13. 3 Phospho D glycerate transport via diffusion extracellular to periplasm (3PGtex)
   3-Phospho-D-glycerate [extracellular space] <-> 3-Phospho-D-glycerate [periplasm]
   Genes: k141_681_353
   MetaNetX MNXR94974

14. 3UMP transport via diffusion (extracellular to periplasm) (3UMPtex)
   3 UMP [extracellular space] <-> 3 UMP [periplasm]
   Genes: k141_681_353
   MetaNetX MNXR94983

15. 3 hydroxyphenylacetic acid transport via diffusion extracellular to periplasm (3hoxpactex)
   3 Hydroxyphenylacetic acid C8H8O3 [extracellular space] <-> 3 Hydroxyphenylacetic acid C8H8O3 [periplasm]
   Genes: k141_681_353
   MetaNetX MNXR94986

16. 4-hydroxyphenylacetaldehyde transport via diffusion (extracellular to periplasm) (4HOXPACDtex)
   4-Hydroxyphenylacetaldehyde [extracellular space] <-> 4-Hydroxyphenylacetaldehyde [periplasm]
   Genes: k141_681_353
   MetaNetX MNXR95017

17. LalaDgluMdapDala (pentapeptide) transport via diffusion (extracellular to periplasm) (4PEPTtex)
   L-alanine-D-glutamate-meso-2,6-diaminoheptanedioate-D-alanine [extracellular space] <-> L-alanine-D-glutamate-meso-2,6-diaminoheptanedioate-D-alanine [periplasm]
   Genes: k141_681_353
   MetaNetX MNXR95051

18. 4 hydroxyphenylacetate transport via diffusion extracellular to periplasm (4hoxpactex)
   4 Hydroxyphenylacetic acid C8H8O3 [extracellular space] <-> 4 Hydroxyphenylacetic acid C8H8O3 [periplasm]
   Genes: k141_681_353
   Rhea 33175, 33176; MetaNetX MNXR137954

19. 5-Dehydro-D-gluconate transport via diffusion (extracellular to periplasm) (5DGLCNtex)
   5-Dehydro-D-gluconate [extracellular space] <-> 5-Dehydro-D-gluconate [periplasm]
   Genes: k141_681_353
   MetaNetX MNXR95067

20. 4-aminobutyrate transport via diffusion (extracellular to periplasm) (ABUTtex)
   4-Aminobutanoate [extracellular space] <-> 4-Aminobutanoate [periplasm]
   Genes: k141_681_353
   Rhea 35035, 35036; MetaNetX MNXR94993

21. Acetaldehyde transport via diffusion (extracellular to periplasm) (ACALDtex)
   Acetaldehyde [extracellular space] <-> Acetaldehyde [periplasm]
   Genes: k141_681_353
   MetaNetX MNXR95212

22. N-acetyl-D-galactosamine 1-phosphate transport via diffusion (extracellular to periplasm) (ACGAL1Ptex)
   N-Acetyl-D-galactosamine 1-phosphate [extracellular space] <-> N-Acetyl-D-galactosamine 1-phosphate [periplasm]
   Genes: k141_681_353
   MetaNetX MNXR95234

23. N-acetyl-D-glucosamine 1-phosphate transport via diffusion (extracellular to periplasm) (ACGAM1Ptex)
   N-Acetyl-D-glucosamine 1-phosphate [extracellular space] <-> N-Acetyl-D-glucosamine 1-phosphate [periplasm]
   Genes: k141_681_353
   MetaNetX MNXR95246

24. N-Acetyl-D-glucosamine transport via diffusion (extracellular to periplasm) (ACGAtex)
   N-Acetyl-D-glucosamine [extracellular space] <-> N-Acetyl-D-glucosamine [periplasm]
   Genes: k141_681_353
   MetaNetX MNXR95252

25. N-acetyl-D-mannosamine transport via diffusion (extracellular to periplasm) (ACMANAtex)
   N-Acetyl-D-mannosamine [extracellular space] <-> N-Acetyl-D-mannosamine [periplasm]
   Genes: k141_681_353
   MetaNetX MNXR95277

26. N-acetylmuramate transport via diffusion (extracellular to periplasm) (ACMUMtex)
   N-Acetylmuramate [extracellular space] -> N-Acetylmuramate [periplasm]
   Genes: k141_681_353
   MetaNetX MNXR95279

27. Cisaconitat transport via diffusion extracellular to periplasm (ACONCtex)
   Cis-Aconitate [extracellular space] <-> Cis-Aconitate [periplasm]
   Genes: k141_681_353
   MetaNetX MNXR95381

28. O-Acetyl-L-serine transport via diffusion (extracellular to periplasm) (ACSERtex)
   O-Acetyl-L-serine [extracellular space] <-> O-Acetyl-L-serine [periplasm]
   Genes: k141_681_353
   Rhea 29659, 29660; MetaNetX MNXR95416

29. Acetate transport via diffusion (extracellular to periplasm) (ACtex)
   Acetate [extracellular space] <-> Acetate [periplasm]
   Genes: k141_681_336 or k141_681_353
   Rhea 27814, 27815; MetaNetX MNXR95431

30. Adenine transport via diffusion (extracellular to periplasm) (ADEtex)
   Adenine [extracellular space] <-> Adenine [periplasm]
   Genes: k141_681_353
   MetaNetX MNXR95445

31. AEP transport via diffusion extracellular to periplasm (AEPtex)
   2-Aminoethylphosphonate [extracellular space] <-> 2-Aminoethylphosphonate [periplasm]
   Genes: k141_681_353
   MetaNetX MNXR95499

32. Agmatine transport via diffusion (extracellular to periplasm) (AGMtex)
   Agmatine [extracellular space] <-> Agmatine [periplasm]
   Genes: k141_681_353
   MetaNetX MNXR95556

33. Aminoimidazole riboside transport via diffusion extracellular to periplasm (AIRStex)
   Aminoimidazole-riboside [extracellular space] <-> Aminoimidazole-riboside [periplasm]
   Genes: k141_681_353
   MetaNetX MNXR95648

34. Alpha-ketoglutarate transport via diffusion (extracellular to periplasm) (AKGtex)
   2-Oxoglutarate [extracellular space] <-> 2-Oxoglutarate [periplasm]
   Genes: k141_681_353
   MetaNetX MNXR95663

35. D-alanyl-D-alanine (DalaDala) transport via diffusion (extracellular to periplasm) (ALAALAtex)
   D-Alanyl-D-alanine [extracellular space] <-> D-Alanyl-D-alanine [periplasm]
   Genes: k141_681_353
   MetaNetX MNXR95679

36. L-alanine transport via diffusion (extracellular to periplasm) (ALAtex)
   L-Alanine [extracellular space] <-> L-Alanine [periplasm]
   Genes: k141_681_353
   MetaNetX MNXR95706

37. Allose transport via diffusion (extracellular to periplasm) (ALLtex)
   D-Allose [extracellular space] <-> D-Allose [periplasm]
   Genes: k141_681_353
   MetaNetX MNXR95776

38. AMP transport via diffusion (extracellular to periplasm) (AMPtex)
   AMP [extracellular space] <-> AMP [periplasm]
   Genes: k141_681_353
   MetaNetX MNXR95830

39. GlcNAc-anhMurNAc transport via diffusion (extracellular to periplasm) (ANHGMtex)
   N-Acetyl-D-glucosamine(anhydrous)N-Acetylmuramic acid [extracellular space] <-> N-Acetyl-D-glucosamine(anhydrous)N-Acetylmuramic acid [periplasm]
   Genes: k141_681_353
   MetaNetX MNXR95839

40. Arbutin transport via diffusion (extracellular to periplasm) (ARBTtex)
   Arbutin [extracellular space] -> Arbutin [periplasm]
   Genes: k141_681_353
   Rhea 35023, 35024; MetaNetX MNXR95933

41. L-arabinose transport via diffusion (extracellular to periplasm) (ARBtex)
   L-Arabinose [extracellular space] <-> L-Arabinose [periplasm]
   Genes: k141_681_353
   MetaNetX MNXR95913

42. L-arginine transport via diffusion (extracellular to periplasm) (ARGtex)
   L-Arginine [extracellular space] <-> L-Arginine [periplasm]
   Genes: k141_681_353
   Rhea 32143, 32144; MetaNetX MNXR95951

43. L-ascorbate transport via diffusion (extracellular to periplasm) (ASCBtex)
   L-Ascorbate [extracellular space] <-> L-Ascorbate [periplasm]
   Genes: k141_681_353
   MetaNetX MNXR138070

44. L-asparagine transport via diffusion (extracellular to periplasm) (ASNtex)
   L-Asparagine [extracellular space] <-> L-Asparagine [periplasm]
   Genes: k141_681_353
   MetaNetX MNXR96069

45. Arsenite transport via diffusion (extracellular to periplasm) (ASO3tex)
   Arsenite [extracellular space] <-> Arsenite [periplasm]
   Genes: k141_681_353
   MetaNetX MNXR96073

46. L-aspartate transport via diffusion (extracellular to periplasm) (ASPtex)
   L-Aspartate [extracellular space] <-> L-Aspartate [periplasm]
   Genes: k141_681_353
   MetaNetX MNXR96107

47. Beta-alanine transport via diffusion (extracellular to periplasm) (BALAtex)
   Beta-Alanine [extracellular space] <-> Beta-Alanine [periplasm]
   Genes: k141_681_353
   MetaNetX MNXR95682

48. Butanesulfonate transport via diffusion (extracellular to periplasm) (BUTSO3tex)
   Butanesulfonate [extracellular space] <-> Butanesulfonate [periplasm]
   Genes: k141_681_336 or k141_681_353
   MetaNetX MNXR96351

49. Butyrate transport via diffusion (extracellular to periplasm) (BUTtex)
   Butyrate (n-C4:0) [extracellular space] <-> Butyrate (n-C4:0) [periplasm]
   Genes: k141_681_336 or k141_681_353
   MetaNetX MNXR96352

50. Calcium (Ca+2) transport via diffusion (extracellular to periplasm) (CA2tex), EC 3.6.3.8
   Calcium [extracellular space] <-> Calcium [periplasm]
   Genes: k141_681_336 or k141_681_353
   Rhea 29671, 29672; MetaNetX MNXR96436

51. Cadmium (Cd+2) transport via diffusion (extracellular to periplasm) (CD2tex)
   Cadmium [extracellular space] <-> Cadmium [periplasm]
   Genes: k141_681_336 or k141_681_353
   Rhea 28707, 28708; MetaNetX MNXR96499

52. L-Cysteinylglycine transport via diffusion (extracellular to periplasm) (CGLYtex)
   Cys Gly [extracellular space] <-> Cys Gly [periplasm]
   Genes: k141_681_353
   MetaNetX MNXR96658

53. Choline transport via diffusion (extracellular to periplasm) (CHLtex)
   Choline [extracellular space] <-> Choline [periplasm]
   Genes: k141_681_353
   Rhea 32751, 32752; MetaNetX MNXR96693

54. Chitobiose transport via diffusion (extracellular to periplasm) (CHTBStex)
   N,N'-diacetylchitobiose [extracellular space] <-> N,N'-diacetylchitobiose [periplasm]
   Genes: k141_681_353 or k141_811_65
   MetaNetX MNXR138171

55. Citrate transport via diffusion (extracellular to periplasm) (CITtex)
   Citrate [extracellular space] <-> Citrate [periplasm]
   Genes: k141_681_353
   Rhea 33183, 33184; MetaNetX MNXR96756

56. Cellobiose transport transport via diffusion extracellular to periplasm (CLBtex)
   Cellobiose [extracellular space] <-> Cellobiose [periplasm]
   Genes: k141_681_353
   MetaNetX MNXR96760

57. Chloride (Cl-1) transport via diffusion (extracellular to periplasm) (CLtex)
   Chloride [extracellular space] <-> Chloride [periplasm]
   Genes: k141_681_336 or k141_681_353
   Rhea 29823, 29824; MetaNetX MNXR96797

58. CMP transport via diffusion (extracellular to periplasm) (CMPtex)
   CMP [extracellular space] <-> CMP [periplasm]
   Genes: k141_681_353
   MetaNetX MNXR96806

59. Chloramphenicol transport via diffusion (extracellular to periplasm) (CMtex)
   Chloramphenicol [extracellular space] <-> Chloramphenicol [periplasm]
   Genes: k141_681_353
   Rhea 35287, 35288; MetaNetX MNXR96808

60. CO2 transport via diffusion (extracellular to periplasm) (CO2tex)
   CO2 [extracellular space] <-> CO2 [periplasm]
   Genes: k141_681_336 or k141_681_353 (can also be spontaneous)
   MetaNetX MNXR96810

61. Cobalt (Co+2) transport via diffusion (extracellular to periplasm) (COBALT2tex)
   Co2+ [extracellular space] <-> Co2+ [periplasm]
   Genes: k141_681_336 or k141_681_353
   Rhea 28578, 28579; MetaNetX MNXR96821

62. L-carnitine transport via diffusion (extracellular to periplasm) (CRNtex)
   L-Carnitine [extracellular space] <-> L-Carnitine [periplasm]
   Genes: k141_681_353
   Rhea 34959, 34960; MetaNetX MNXR96906

63. Cytosine transport via diffusion (extracellular to periplasm) (CSNtex)
   Cytosine [extracellular space] <-> Cytosine [periplasm]
   Genes: k141_681_353
   MetaNetX MNXR96928

64. Copper (Cu+2) transport via diffusion (extracellular to periplasm) (CU2tex)
   Copper [extracellular space] <-> Copper [periplasm]
   Genes: k141_681_336 or k141_681_353
   Rhea 28703, 28704; MetaNetX MNXR96951

65. Copper (Cu+1) transport via diffusion (extracellular to periplasm) (CUtex)
   Cu+ [extracellular space] <-> Cu+ [periplasm]
   Genes: k141_681_336 or k141_681_353
   MetaNetX MNXR96954

66. Cyanide transport via diffusion (extracellular to periplasm) (CYANtex)
   Hydrogen cyanide [extracellular space] <-> Hydrogen cyanide [periplasm]
   Genes: k141_681_353
   MetaNetX MNXR96957

67. Cyanate transport via diffusion (extracellular to periplasm) (CYNTtex)
   Cyanate [extracellular space] <-> Cyanate [periplasm]
   Genes: k141_681_353
   MetaNetX MNXR96963

68. L-cysteine transport via diffusion (extracellular to periplasm) (CYStex)
   L-Cysteine [extracellular space] <-> L-Cysteine [periplasm]
   Genes: k141_681_353
   Rhea 29655, 29656; MetaNetX MNXR97029

69. Cytidine transport via diffusion (extracellular to periplasm) (CYTDtex)
   Cytidine [extracellular space] <-> Cytidine [periplasm]
   Genes: k141_681_353
   MetaNetX MNXR97043

70. D-Alanine transport via diffusion (extracellular to periplasm) (DALAtex)
   D-Alanine [extracellular space] <-> D-Alanine [periplasm]
   Genes: k141_681_353
   MetaNetX MNXR95702

71. DAMP transport via diffusion (extracellular to periplasm) (DAMPtex)
   DAMP [extracellular space] <-> DAMP [periplasm]
   Genes: k141_681_353
   MetaNetX MNXR97136

72. 1,5-Diaminopentane transport via diffusion (extracellular to periplasm) (DAPtex)
   1,5-Diaminopentane [extracellular space] <-> 1,5-Diaminopentane [periplasm]
   Genes: k141_681_353
   MetaNetX MNXR97147

73. D-arabinose transport via diffusion (extracellular to periplasm) (DARBtex)
   D Arabinose [extracellular space] <-> D Arabinose [periplasm]
   Genes: k141_681_353
   MetaNetX MNXR95912

74. Decanoate transport via diffusion (extracellular to periplasm) (DCAtex)
   Decanoate (n-C10:0) [extracellular space] <-> Decanoate (n-C10:0) [periplasm]
   Genes: k141_681_353
   MetaNetX MNXR97181

75. DCMP transport via diffusion (extracellular to periplasm) (DCMPtex)
   DCMP [extracellular space] <-> DCMP [periplasm]
   Genes: k141_681_353
   MetaNetX MNXR97186

76. DGMP transport via diffusion (extracellular to periplasm) (DGMPtex)
   DGMP [extracellular space] <-> DGMP [periplasm]
   Genes: k141_681_353
   MetaNetX MNXR97322

77. Deoxyguanosine transport via diffusion (extracellular to periplasm) (DGSNtex)
   Deoxyguanosine [extracellular space] <-> Deoxyguanosine [periplasm]
   Genes: k141_681_353
   MetaNetX MNXR97324

78. Dihydroxyacetone transport via diffusion (extracellular to periplasm) (DHAtex)
   Dihydroxyacetone [extracellular space] <-> Dihydroxyacetone [periplasm]
   Genes: k141_681_353
   MetaNetX MNXR97367

79. DIMP transport via diffusion (extracellular to periplasm) (DIMPtex)
   DIMP C10H12N4O7P [extracellular space] <-> DIMP C10H12N4O7P [periplasm]
   Genes: k141_681_353
   MetaNetX MNXR97463

80. Deoxyinosine transport via diffusion (extracellular to periplasm) (DINStex)
   Deoxyinosine [extracellular space] <-> Deoxyinosine [periplasm]
   Genes: k141_681_353
   MetaNetX MNXR97466

81. Dimethyl sulfoxide transport via diffusion (extracellular to periplasm) (DMSOtex)
   Dimethyl sulfoxide [extracellular space] <-> Dimethyl sulfoxide [periplasm]
   Genes: k141_681_353
   Rhea 29699, 29700; MetaNetX MNXR97533

82. Dimethyl sulfide transport via diffusion (extracellular to periplasm) (DMStex)
   Dimethyl sulfide [extracellular space] <-> Dimethyl sulfide [periplasm]
   Genes: k141_681_353
   MetaNetX MNXR97534

83. Dopamine transport via diffusion (extracellular to periplasm) (DOPAtex)
   Dopamine [extracellular space] <-> Dopamine [periplasm]
   Genes: k141_681_353
   MetaNetX MNXR97758

84. Doxorubicin transport via diffusion (extracellular to periplasm) (DOXRBCNtex)
   Doxorubicin [extracellular space] <-> Doxorubicin [periplasm]
   Genes: k141_681_353
   Rhea 35079, 35080; MetaNetX MNXR97760

85. Deoxyribose transport via diffusion extracellular to periplasm (DRIBtex)
   Deoxyribose [extracellular space] <-> Deoxyribose [periplasm]
   Genes: k141_681_353
   MetaNetX MNXR97783

86. D-serine transport via diffusion (extracellular to periplasm) (DSERtex)
   D-Serine [extracellular space] <-> D-Serine [periplasm]
   Genes: k141_681_353
   Rhea 29455, 29456; MetaNetX MNXR97799

87. DTMP transport via diffusion (extracellular to periplasm) (DTMPtex)
   DTMP [extracellular space] <-> DTMP [periplasm]
   Genes: k141_681_353
   MetaNetX MNXR97806

88. DUMP transport via diffusion (extracellular to periplasm) (DUMPtex)
   DUMP [extracellular space] <-> DUMP [periplasm]
   Genes: k141_681_353
   MetaNetX MNXR97813

89. D-xylonate transport via diffusion (extracellular) (DXYLONtex)
   D-Xylonate [extracellular space] <-> D-Xylonate [periplasm]
   Genes: k141_681_353

90. D-lactate transport via diffusion (extracellular to periplasm) (D_LACtex)
   D-Lactate [extracellular space] <-> D-Lactate [periplasm]
   Genes: k141_681_353
   MetaNetX MNXR97840

91. Ethanolamine transport via diffusion (extracellular) (ETHAtex)
   Ethanolamine [extracellular space] <-> Ethanolamine [periplasm]
   Genes: k141_681_353
   Rhea 32747, 32748; MetaNetX MNXR97974

92. Ethanesulfonate transport via diffusion (extracellular to periplasm) (ETHSO3tex)
   Ethanesulfonate [extracellular space] <-> Ethanesulfonate [periplasm]
   Genes: k141_681_336 or k141_681_353
   MetaNetX MNXR97978

93. Ethanol transport via diffusion (extracellular to periplasm) (ETOHtex)
   Ethanol [extracellular space] <-> Ethanol [periplasm]
   Genes: k141_681_336 or k141_681_353
   Rhea 35267, 35268; MetaNetX MNXR97980

94. Fructose 6-phosphate transport via diffusion (extracellular to periplasm) (F6Ptex)
   D-Fructose 6-phosphate [extracellular space] <-> D-Fructose 6-phosphate [periplasm]
   Genes: k141_681_353
   MetaNetX MNXR99076

95. Formaldehyde transport via diffusion (extracellular to periplasm) (FALDtex)
   Formaldehyde [extracellular space] <-> Formaldehyde [periplasm]
   Genes: k141_681_353
   MetaNetX MNXR99238

96. Iron (II) transport via diffusion (extracellular to periplasm) (FE2tex)
   Fe2+ [extracellular space] <-> Fe2+ [periplasm]
   Genes: k141_681_336 or k141_681_353 or k141_794_98
   Rhea 28486, 28487; MetaNetX MNXR99505

97. Iron (III) transport via diffusion (extracellular to periplasm) (FE3tex)
   Iron (Fe3+) [extracellular space] <-> Iron (Fe3+) [periplasm]
   Genes: k141_681_336 or k141_681_353
   Rhea 34971, 34972; MetaNetX MNXR99522

98. Formamide transport via diffusion extracellular to periplasm (FOAMtex)
   Formamide [extracellular space] <-> Formamide [periplasm]
   Genes: k141_681_353
   MetaNetX MNXR99611

99. Formate transport via diffusion (extracellular to periplasm) (FORtex)
   Formate [extracellular space] <-> Formate [periplasm]
   Genes: k141_681_336 or k141_681_353
   Rhea 29679, 29680; MetaNetX MNXR99620

100. D-fructuronate transport via diffusion (extracellular) (FRUURtex)
   D-Fructuronate [extracellular space] <-> D-Fructuronate [periplasm]
   Genes: k141_681_353
   MetaNetX MNXR99659

101. D-fructose transport via diffusion (extracellular to periplasm) (FRUtex)
   D-Fructose [extracellular space] <-> D-Fructose [periplasm]
   Genes: k141_681_353
   MetaNetX MNXR99663

102. Fumarate transport via diffusion (extracellular to periplasm) (FUMtex)
   Fumarate [extracellular space] <-> Fumarate [periplasm]
   Genes: k141_681_353
   MetaNetX MNXR99715

103. Fusidic acid transport via diffusion (extracellular to periplasm) (FUSAtex)
   Fusidic acid [extracellular space] <-> Fusidic acid [periplasm]
   Genes: k141_681_353
   Rhea 35103, 35104; MetaNetX MNXR99717

104. D-glucose 1-phosphate transport via diffusion (G1Ptex)
   D-Glucose 1-phosphate [extracellular space] <-> D-Glucose 1-phosphate [periplasm]
   Genes: k141_681_353
   MetaNetX MNXR99849

105. Glycero-3-phosphocholine transport via diffusion (extracellular to periplasm) (G3PCtex)
   Sn-Glycero-3-phosphocholine [extracellular space] <-> Sn-Glycero-3-phosphocholine [periplasm]
   Genes: k141_681_353
   Rhea 32911, 32912; MetaNetX MNXR99874

106. Glycero-3-phosphoethanolamine transport via diffusion (extracellular to periplasm) (G3PEtex)
   Sn-Glycero-3-phosphoethanolamine [extracellular space] <-> Sn-Glycero-3-phosphoethanolamine [periplasm]
   Genes: k141_681_353
   MetaNetX MNXR99884

107. Glycerophoglycerol transport via diffusion (extracellular to periplasm) (G3PGtex)
   Glycerophosphoglycerol [extracellular space] <-> Glycerophosphoglycerol [periplasm]
   Genes: k141_681_353
   MetaNetX MNXR99886

108. Glycero-3-phospho-1-inositol transport via diffusion (extracellular to periplasm) (G3PItex)
   Sn-Glycero-3-phospho-1-inositol [extracellular space] <-> Sn-Glycero-3-phospho-1-inositol [periplasm]
   Genes: k141_681_353
   Rhea 32915, 32916; MetaNetX MNXR99888

109. Glycerophosphserine transport via diffusion (extracellular to periplasm) (G3PStex)
   Glycerophosphoserine [extracellular space] <-> Glycerophosphoserine [periplasm]
   Genes: k141_681_353
   MetaNetX MNXR99893

110. Glucose 6-phosphate transport via diffusion (extracellular to periplasm) (G6Ptex)
   D-Glucose 6-phosphate [extracellular space] <-> D-Glucose 6-phosphate [periplasm]
   Genes: k141_681_353
   MetaNetX MNXR99915

111. D-galactose 1-phosphate transport via diffusion (extracellular to periplasm) (GAL1Ptex)
   Alpha-D-Galactose 1-phosphate [extracellular space] <-> Alpha-D-Galactose 1-phosphate [periplasm]
   Genes: k141_681_353
   MetaNetX MNXR99923

112. D Galactosamine transport transport via diffusion extracellular to periplasm (GALAMtex)
   D Galactosamine C6H13NO5 [extracellular space] <-> D Galactosamine C6H13NO5 [periplasm]
   Genes: k141_681_353
   MetaNetX MNXR99933

113. Beta D-galactose transport via diffusion (extracellular to periplasm) (GALBDtex)
   Beta D-Galactose [extracellular space] <-> Beta D-Galactose [periplasm]
   Genes: k141_681_353
   MetaNetX MNXR99953

114. L-galactonate transport via diffusion (extracellular to periplasm) (GALCTNLtex)
   L-Galactonate [extracellular space] <-> L-Galactonate [periplasm]
   Genes: k141_681_353
   MetaNetX MNXR99959

115. D-galactonate transport via diffusion (extracellular to periplasm) (GALCTNtex)
   D-Galactonate [extracellular space] <-> D-Galactonate [periplasm]
   Genes: k141_681_353
   MetaNetX MNXR99961

116. D-galactarte transport via diffusion (extracellular to periplasm) (GALCTtex)
   D-Galactarate [extracellular space] <-> D-Galactarate [periplasm]
   Genes: k141_681_353
   Rhea 28478, 28479; MetaNetX MNXR99963

117. Galactitol transport via diffusion (extracellular to periplasm) (GALTtex)
   Galactitol [extracellular space] <-> Galactitol [periplasm]
   Genes: k141_681_353
   Rhea 33143, 33144; MetaNetX MNXR100019

118. D-galactose transport via diffusion (extracellular to periplasm) (GALtex)
   D-Galactose [extracellular space] <-> D-Galactose [periplasm]
   Genes: k141_681_353
   Rhea 34915, 34916; MetaNetX MNXR100025

119. D-glucosamine 6-phosphate transport via diffusion (extracellular to periplasm) (GAMAN6Ptex)
   D-Glucosamine 6-phosphate [extracellular space] <-> D-Glucosamine 6-phosphate [periplasm]
   Genes: k141_681_353
   MetaNetX MNXR100031

120. D-glucosamine transport via diffusion (extracellular to periplasm) (GAMtex)
   D-Glucosamine [extracellular space] <-> D-Glucosamine [periplasm]
   Genes: k141_681_353
   MetaNetX MNXR100035

121. Gamma-butyrobetaine transport via diffusion (extracellular to periplasm) (GBBTNtex)
   Gamma-butyrobetaine [extracellular space] <-> Gamma-butyrobetaine [periplasm]
   Genes: k141_681_353
   Rhea 32835, 32836; MetaNetX MNXR100053

122. GDP transport via diffusion (extracellular to periplasm) (GDPtex)
   GDP [extracellular space] <-> GDP [periplasm]
   Genes: k141_681_353
   MetaNetX MNXR100096

123. D-gluconate transport via diffusion (extracellular to periplasm) (GLCNtex)
   D-Gluconate [extracellular space] <-> D-Gluconate [periplasm]
   Genes: k141_681_353
   MetaNetX MNXR100210

124. D-glucarate transport via diffusion (extracellular to periplasm) (GLCRtex)
   D-Glucarate [extracellular space] <-> D-Glucarate [periplasm]
   Genes: k141_681_353
   Rhea 28474, 28475; MetaNetX MNXR100222

125. D-glucuronate 1-phosphate transport via diffusion (extracellular to periplasm) (GLCUR1Ptex)
   D-Glucuronate 1-phosphate [extracellular space] <-> D-Glucuronate 1-phosphate [periplasm]
   Genes: k141_681_353
   MetaNetX MNXR100231

126. D-glucuronat transport via diffusion (extracellular to periplasm) (GLCURtex)
   D-Glucuronate [extracellular space] <-> D-Glucuronate [periplasm]
   Genes: k141_681_336 or k141_681_353
   MetaNetX MNXR100235

127. Glucose transport via diffusion (extracellular to periplasm) (GLCtex)
   D-Glucose [extracellular space] <-> D-Glucose [periplasm]
   Genes: k141_681_353
   MetaNetX MNXR100188

128. L-glutamine transport via diffusion (extracellular to periplasm) (GLNtex)
   L-Glutamine [extracellular space] <-> L-Glutamine [periplasm]
   Genes: k141_681_353
   MetaNetX MNXR100259

129. L-glutamate transport via diffusion (extracellular to periplasm) (GLUtex)
   L-Glutamate [extracellular space] <-> L-Glutamate [periplasm]
   Genes: k141_681_353
   MetaNetX MNXR100301

130. Glyceraldehyde transport via diffusion (extracellular to periplasm) (GLYALDtex)
   D-Glyceraldehyde [extracellular space] <-> D-Glyceraldehyde [periplasm]
   Genes: k141_681_353
   MetaNetX MNXR100311

131. Glycine betaine transport via diffusion (extracellular to periplasm) (GLYBtex)
   Glycine betaine [extracellular space] <-> Glycine betaine [periplasm]
   Genes: k141_681_353
   Rhea 28943, 28944; MetaNetX MNXR100317

132. Glycerol-2-phosphate transport via diffusion (extracellular to periplasm) (GLYC2Ptex)
   Glycerol 2-phosphate [extracellular space] <-> Glycerol 2-phosphate [periplasm]
   Genes: k141_681_353
   MetaNetX MNXR100319